BPE_RA12 (Devlin-Moyer/macaw): Valine, leucine and isoleucine degradation
Organism: an organism or community that the file does not name
17 reactions and 21 genes.

1. 2-Methyl-3-oxopropanoate:NAD+ oxidoreductase (CoA-propanoylating) (R00922), EC 1.2.1.27
   NAD+ + CoA + 2-Methyl-3-oxopropanoate <-> NADH + CO2 + H+ + Propanoyl-CoA  (system)
   Genes: BP1615 or BP2417

2. acetyl-CoA:propanoyl-CoA 2-C-acetyltransferase; (R00927), EC 2.3.1.9, 2.3.1.16
   Acetyl-CoA + Propanoyl-CoA <-> CoA + 2-Methylacetoacetyl-CoA  (system)
   Genes: BP2759

3. L-Leucine:2-oxoglutarate aminotransferase (R01090), EC 2.6.1.6, 2.6.1.42, 2.6.1.67
   2-Oxoglutarate + L-Leucine <-> L-Glutamate + 4-Methyl-2-oxopentanoate  (system)
   Genes: BP3398 or BP3571

4. L-Valine:2-oxoglutarate aminotransferase (R01214), EC 2.6.1.6, 2.6.1.42
   2-Oxoglutarate + L-Valine <-> L-Glutamate + 3-Methyl-2-oxobutanoic acid  (system)
   Genes: BP3398 or BP3571

5. L-Isoleucine:2-oxoglutarate aminotransferase (R02199), EC 2.6.1.42
   2-Oxoglutarate + L-Isoleucine <-> L-Glutamate + (S)-3-Methyl-2-oxopentanoic acid  (system)
   Genes: BP3398 or BP3571

6. L-3-amino-isobutanoate:2-oxoglutarate aminotransferase (R04188), EC 2.6.1.22
   2-Oxoglutarate + L-3-Aminoisobutanoate <-> L-Glutamate + (S)-Methylmalonate semialdehyde  (system)
   Genes: BP2298

7. (S)-Methylmalonate semialdehyde:NAD+ oxidoreductase (R03869), EC 1.2.1.3
   H2O + NAD+ + (S)-Methylmalonate semialdehyde -> NADH + H+ + Methylmalonate  (system)
   Genes: BP0207 or BP0360 or BP0465

8. L-Alanine:3-oxopropanoate aminotransferase (R04187), EC 2.6.1.18
   L-Alanine + (S)-Methylmalonate semialdehyde <-> Pyruvate + L-3-Aminoisobutanoate  (system)
   Genes: BP3157

9. 3-Hydroxy-2-methylpropanoate:NAD+ oxidoreductase (R05066), EC 1.1.1.31, 1.1.1.35
   NAD+ + (S)-3-Hydroxyisobutyrate <-> NADH + H+ + (S)-Methylmalonate semialdehyde  (system)
   Genes: BP1169 or BP1447 or BP3053

10. (S)-3-Hydroxy-3-methylglutaryl-CoA hydro-lyase (trans-3-methylglutaconyl-CoA-forming) (R02085), EC 4.2.1.18
   (S)-3-Hydroxy-3-methylglutaryl-CoA <-> H2O + 3-Methylglutaconyl-CoA  (system)
   Genes: BP1702

11. 3-Methylcrotonoyl-CoA:carbon-dioxide ligase (ADP-forming) (R04138), EC 6.4.1.4
   ATP + HCO3- + 3-Methylcrotonyl-CoA <-> ADP + Orthophosphate + 3-Methylglutaconyl-CoA  (system)
   Genes: BP0449 or BP0448

12. 2-methylpropanoyl-CoA:(acceptor) 2,3-oxidoreductase (R02661), EC 1.3.8.1, 1.3.8.7, 1.3.99.12, 1.3.99.-
   Acceptor + 2-Methylpropanoyl-CoA <-> Reduced acceptor + 2-Methylprop-2-enoyl-CoA  (system)
   Genes: BP0310 or BP0625

13. (S)-2-methylbutanoyl-CoA:acceptor 2,3-oxidoreductase (R03172), EC 1.3.8.1, 1.3.8.7, 1.3.99.12
   Acceptor + (S)-2-Methylbutanoyl-CoA <-> Reduced acceptor + 2-Methylbut-2-enoyl-CoA  (system)
   Genes: BP0310 or BP0625

14. (2S,3S)-3-Hydroxy-2-methylbutanoyl-CoA hydro-liase (R04204), EC 4.2.1.17
   (2S,3S)-3-Hydroxy-2-methylbutanoyl-CoA <-> H2O + 2-Methylbut-2-enoyl-CoA  (system)
   Genes: BP3198 or BP3277 or BP3304

15. (S)-3-Hydroxyisobutyryl-CoA hydro-lyase (R04224), EC 4.2.1.17
   H2O + 2-Methylprop-2-enoyl-CoA <-> (S)-3-Hydroxyisobutyryl-CoA  (system)
   Genes: BP3198 or BP3277 or BP3304

16. 3-methylbutanoyl-CoA:electron-transfer flavoprotein 2,3-oxidoreductase (R04095), EC 1.3.8.4, 1.3.8.7
   FAD + 3-Methylbutanoyl-CoA <-> FADH2 + 3-Methylcrotonyl-CoA  (system)
   Genes: BP0310 or BP0625

17. 3-hydroxyisovaleryl-CoA hydro-lyase (R04137), EC 4.2.1.17
   3-Hydroxyisovaleryl-CoA <-> H2O + 3-Methylcrotonyl-CoA  (system)
   Genes: BP3198 or BP3277 or BP3304

Genes: BP1615, BP2417, BP2759, BP3398, BP3571, BP1702, BP0310, BP0625, BP0207, BP0360, BP0465, BP3198, BP3277, BP3304, BP0449, BP0448, BP3157, BP2298, BP1169, BP1447, BP3053